29361.0 (lanl/friendlyNets): glycine biosynthesis II
Organism: Faecalimonas nexilis
3 reactions.
The model file names no subsystems; reactions are grouped by the subsystem or pathway that their identifiers have in BiGG, VMH, KEGG or MetaCyc, so a group may be only a fragment of its pathway.

- DIHYDROLIPOYL-GCVH + NAD → PROTEIN-LIPOYLLYSINE + NADH + H+ in the cytosol. RXN-8629 (EC 1.8.1.4), no gene assigned.
- Glycine + H+ + PROTEIN-LIPOYLLYSINE → CO2 + AMINOMETHYLDIHYDROLIPOYL-GCVH in the cytosol. glycine:H-protein-lipoyllysine oxidoreductase (decarboxylating, acceptor-amino-methylating) (EC 1.4.4.2), no gene assigned.
- AMINOMETHYLDIHYDROLIPOYL-GCVH + Tetrahydrofolate → NH3 + 5-10-Methylenetetrahydrofolate + DIHYDROLIPOYL-GCVH in the cytosol. [protein]-8-S-aminomethyldihydrolipoyllysine:tetrahydrofolate aminomethyltransferase (ammonia-forming) (EC 2.1.2.10), no gene assigned.